Cardiolipin Biosynthesis CL(a-13:0/i-21:0/i-13:0/i-24:0)[rac] (SMP0529197)

Organism: Mus musculus
Category: Metabolite Pathway / Metabolic

Summary
Cardiolipin (CL) is an important component of the inner mitochondrial membrane where it constitutes about 20% of the total lipid composition. It is essential for the optimal function of numerous enzymes that are involved in mitochondrial energy metabolism (Wikipedia). Cardiolipin biosynthesis occurs mainly in the mitochondria, but there also exists an alternative synthesis route for CDP-diacylglycerol that takes place in the endoplasmic reticulum. This second route may supplement this pathway. All membrane-localized enzymes are coloured dark green in the image. First, dihydroxyacetone phosphate (or glycerone phosphate) from glycolysis is used by the cytosolic enzyme glycerol-3-phosphate dehydrogenase [NAD(+)] to synthesize sn-glycerol 3-phosphate. Second, the mitochondrial outer membrane enzyme glycerol-3-phosphate acyltransferase esterifies an acyl-group to the sn-1 position of sn-glycerol 3-phosphate to form 1-acyl-sn-glycerol 3-phosphate (lysophosphatidic acid or LPA). Third, the enzyme 1-acyl-sn-glycerol-3-phosphate acyltransferase converts LPA into phosphatidic acid (PA or 1,2-diacyl-sn-glycerol 3-phosphate) by esterifying an acyl-group to the sn-2 position of the glycerol backbone. PA is then transferred to the inner mitochondrial membrane to continue cardiolipin synthesis. Fourth, magnesium-dependent phosphatidate cytidylyltransferase catalyzes the conversion of PA into CDP-diacylglycerol. Fifth, CDP-diacylglycerol--glycerol-3-phosphate 3-phosphatidyltransferase synthesizes phosphatidylglycerophosphate (PGP). Sixth, phosphatidylglycerophosphatase and protein-tyrosine phosphatase dephosphorylates PGP to form phosphatidylglycerol (PG). Last, cardiolipin synthase catalyzes the synthesis of cardiolipin by transferring a phosphatidyl group from a second CDP-diacylglycerol to PG. It requires a divalent metal cation cofactor.

Proteins
Glycerol-3-phosphate dehydrogenase [NAD(+)], cytoplasmic (Gpd1, P13707); Glycerol-3-phosphate dehydrogenase [NAD(+)], cytoplasmic (Gpd1, Q5DTS5); 1-Acyl-sn-glycerol-3-phosphate acyltransferase epsilon (Agpat5, Q9D1E8); 1-acyl-sn-glycerol-3-phosphate acyltransferase epsilon (Agpat5, Q8CGN6); Phosphatidate cytidylyltransferase 2 (Cds2, Q99L43); Phosphatidate cytidylyltransferase 2 (Cds2, Q6NSU1); CDP-diacylglycerol--glycerol-3-phosphate 3-phosphatidyltransferase, mitochondrial (Pgs1, Q8BHF7); CDP-diacylglycerol--glycerol-3-phosphate 3-phosphatidyltransferase, mitochondrial (Pgs1, Q8R4R7); Phosphatidylglycerophosphatase and protein-tyrosine phosphatase 1 (Ptpmt1, Q66GT5); Phosphatidylglycerophosphatase and protein-tyrosine phosphatase 1 (Ptpmt1, Q9D622); Glycerol-3-phosphate acyltransferase; Cardiolipin synthase

Genes in the diagram
Gpam, Crls1

Metabolites
Anteisotridecanoyl-CoA; CDP-DG(a-13:0/i-21:0); CDP-DG(i-13:0/i-24:0); Coenzyme A; Cytidine monophosphate; Cytidine triphosphate; Dihydroxyacetone phosphate; Glycerol 3-phosphate; Hydrogen Ion; Isoheneicosanoyl-CoA; LysoPA(a-13:0/0:0); NAD; NADH; PA(a-13:0/i-21:0); PG(16:0/16:0); PGP(a-13:0/i-21:0); Phosphate; Pyrophosphate; Water

Reactions among these elements
1. Dihydroxyacetone phosphate + NADH => Glycerol 3-phosphate + NAD; enzyme: Glycerol-3-phosphate dehydrogenase [NAD(+)], cytoplasmic (Gpd1)
2. Anteisotridecanoyl-CoA + Glycerol 3-phosphate => Coenzyme A + LysoPA(a-13:0/0:0); enzyme: Glycerol-3-phosphate acyltransferase
3. LysoPA(a-13:0/0:0) + Isoheneicosanoyl-CoA => PA(a-13:0/i-21:0) + Coenzyme A; enzyme: 1-Acyl-sn-glycerol-3-phosphate acyltransferase epsilon
4. Cytidine triphosphate + PA(a-13:0/i-21:0) => Pyrophosphate + CDP-DG(a-13:0/i-21:0); enzyme: Phosphatidate cytidylyltransferase 2
5. CDP-DG(a-13:0/i-21:0) + Glycerol 3-phosphate => PGP(a-13:0/i-21:0) + Cytidine monophosphate; enzyme: CDP-diacylglycerol--glycerol-3-phosphate 3-phosphatidyltransferase, mitochondrial

References
PMID 3027100, PMID 3755721, PMID 3015943, PMID 1721057, PMID 16682971, PMID 16141072